Path2Models BMID000000140245: Biosynthesis of vancomycin group antibiotics
Organism: Mycobacterium rhodesiae (strain NBB3)
1 reaction and 2 genes.
The model assigns no subsystems; reactions are grouped by the KEGG pathway of their KEGG reaction, so a group may be only a fragment of its pathway. Arrows are two-way because the pipeline did not curate directions.

reaction | equation | compartment | EC | gene rule | PMID
dTDPglucose 4,6-hydro-lyase | H2O + dTDP-4-dehydro-6-deoxy-alpha-D-glucose <=> dTDP-alpha-D-glucose | intracellular | 4.2.1.46 | MycrhN_0637 or MetaCyc_GI37_636_MONOMER | -

Genes: MycrhN_0637, MetaCyc_GI37_636_MONOMER